Pathway: 2-Oxocarboxylic acid metabolism - Natronomonas halophila
KEGG pathway nho01210
Organism: Natronomonas halophila (Prokaryotes > Archaea > Methanobacteriota > Natronomonas)
Projected from a reference pathway through KEGG orthologs, so not all of it need apply to this organism.
Only part of this genome's gene assignments is listed here.
Class: Pathway map

Valine/isoleucine biosynthesis, pyruvate => valine / 2-oxobutanoate => isoleucine (module M00019, complete in this genome):
1) Pyruvate => (S)-2-Acetolactate. (S)-2-Acetolactate + CO2 <=> 2 Pyruvate (R00226, EC 2.2.1.6). Catalysed by acetolactate synthase I/III small subunit: ilvN (HWV23_16400).
2) (S)-2-Acetolactate <=> 3-Hydroxy-3-methyl-2-oxobutanoic acid (R05071, EC 1.1.1.86). Catalysed by ketol-acid reductoisomerase: ilvC (HWV23_16395).
3) 3-Hydroxy-3-methyl-2-oxobutanoic acid => (R)-2,3-Dihydroxy-3-methylbutanoate. (R)-2,3-Dihydroxy-3-methylbutanoate + NADP+ <=> 3-Hydroxy-3-methyl-2-oxobutanoic acid + NADPH + H+ (R04440, EC 1.1.1.86). Catalysed by ketol-acid reductoisomerase: ilvC.
* Alternative to steps 2-3: (S)-2-Acetolactate => (R)-2,3-Dihydroxy-3-methylbutanoate. (R)-2,3-Dihydroxy-3-methylbutanoate + NADP+ <=> (S)-2-Acetolactate + NADPH + H+ (R04439, EC 1.1.1.86). Catalysed by ketol-acid reductoisomerase: ilvC.
4) (R)-2,3-Dihydroxy-3-methylbutanoate => 3-Methyl-2-oxobutanoic acid. (R)-2,3-Dihydroxy-3-methylbutanoate <=> 3-Methyl-2-oxobutanoic acid + H2O (R04441, EC 4.2.1.9). Catalysed by dihydroxy-acid dehydratase: ilvD (HWV23_00250).
5) 3-Methyl-2-oxobutanoic acid <=> L-Valine. L-Valine + 2-Oxoglutarate <=> 3-Methyl-2-oxobutanoic acid + L-Glutamate (R01214, EC 2.6.1.42). Catalysed by branched-chain amino acid aminotransferase: HWV23_06285, HWV23_12625.
6) New starting compound: 2-Oxobutanoate => (S)-2-Aceto-2-hydroxybutanoate. Pyruvate + 2-Oxobutanoate <=> (S)-2-Aceto-2-hydroxybutanoate + CO2 (R08648, EC 2.2.1.6). Catalysed by acetolactate synthase I/III small subunit: ilvN.
7) (S)-2-Aceto-2-hydroxybutanoate <=> (R)-3-Hydroxy-3-methyl-2-oxopentanoate (R05069, EC 1.1.1.86). Catalysed by ketol-acid reductoisomerase: ilvC.
8) (R)-3-Hydroxy-3-methyl-2-oxopentanoate => (R)-2,3-Dihydroxy-3-methylpentanoate. (R)-2,3-Dihydroxy-3-methylpentanoate + NADP+ <=> (R)-3-Hydroxy-3-methyl-2-oxopentanoate + NADPH + H+ (R05068, EC 1.1.1.86). Catalysed by ketol-acid reductoisomerase: ilvC.
9) (R)-2,3-Dihydroxy-3-methylpentanoate => (S)-3-Methyl-2-oxopentanoic acid. (R)-2,3-Dihydroxy-3-methylpentanoate <=> (S)-3-Methyl-2-oxopentanoic acid + H2O (R05070, EC 4.2.1.9). Catalysed by dihydroxy-acid dehydratase: ilvD.
10) (S)-3-Methyl-2-oxopentanoic acid <=> L-Isoleucine. L-Isoleucine + 2-Oxoglutarate <=> (S)-3-Methyl-2-oxopentanoic acid + L-Glutamate (R02199, EC 2.6.1.42). Catalysed by branched-chain amino acid aminotransferase: HWV23_06285, HWV23_12625.

Citrate cycle, first carbon oxidation, oxaloacetate => 2-oxoglutarate (module M00010, complete in this genome):
1) Oxaloacetate + Acetyl-CoA => Citrate. Reaction R00351.
2) Citrate => Isocitrate. Citrate <=> cis-Aconitate + H2O (R01325, EC 4.2.1.3). Catalysed by aconitate hydratase: HWV23_08285. Then: Isocitrate <=> cis-Aconitate + H2O (R01900, EC 4.2.1.3). Catalysed by aconitate hydratase: HWV23_08285. Alternatively: Citrate <=> Isocitrate (R01324, EC 4.2.1.3). Catalysed by aconitate hydratase: HWV23_08285.
3) Isocitrate => 2-Oxoglutarate. Isocitrate + NADP+ <=> Oxalosuccinate + NADPH + H+ (R01899, EC 1.1.1.42). Catalysed by isocitrate dehydrogenase: icd (HWV23_01205). Then: Oxalosuccinate <=> 2-Oxoglutarate + CO2 (R00268, EC 1.1.1.42). Catalysed by isocitrate dehydrogenase: icd. Alternatively: Isocitrate + NADP+ <=> 2-Oxoglutarate + CO2 + NADPH + H+ (R00267, EC 1.1.1.42). Catalysed by isocitrate dehydrogenase: icd.

Leucine biosynthesis, 2-oxoisovalerate => 2-oxoisocaproate (module M00432, complete in this genome):
1) 3-Methyl-2-oxobutanoic acid + Acetyl-CoA => alpha-Isopropylmalate. alpha-Isopropylmalate + CoA <=> Acetyl-CoA + 3-Methyl-2-oxobutanoic acid + H2O (R01213, EC 2.3.3.13). Catalysed by 2-isopropylmalate synthase: HWV23_16410.
2) alpha-Isopropylmalate => (2R,3S)-3-Isopropylmalate. alpha-Isopropylmalate <=> 2-Isopropylmaleate + H2O (R03968, EC 4.2.1.33). Catalysed by 3-isopropylmalate/(R)-2-methylmalate dehydratase large subunit: leuC (HWV23_16385); 3-isopropylmalate/(R)-2-methylmalate dehydratase small subunit: leuD (HWV23_16380). Then: (2R,3S)-3-Isopropylmalate <=> 2-Isopropylmaleate + H2O (R04001, EC 4.2.1.33). Catalysed by 3-isopropylmalate/(R)-2-methylmalate dehydratase large subunit: leuC; 3-isopropylmalate/(R)-2-methylmalate dehydratase small subunit: leuD.
3) (2R,3S)-3-Isopropylmalate => 4-Methyl-2-oxopentanoate. (2R,3S)-3-Isopropylmalate + NAD+ <=> (2S)-2-Isopropyl-3-oxosuccinate + NADH + H+ (R04426, EC 1.1.1.85). Catalysed by 3-isopropylmalate dehydrogenase: HWV23_16375. Then: 4-Methyl-2-oxopentanoate + CO2 <=> (2S)-2-Isopropyl-3-oxosuccinate (R01652). Non-enzymatic.

Isoleucine biosynthesis, pyruvate => 2-oxobutanoate (module M00535, complete in this genome):
1) Pyruvate => (R)-2-Methylmalate. Reaction R07399.
2) (R)-2-Methylmalate => 2-Methylmaleate. (R)-2-Methylmalate <=> 2-Methylmaleate + H2O (R03896, EC 4.2.1.35). Catalysed by 3-isopropylmalate/(R)-2-methylmalate dehydratase large subunit: leuC; 3-isopropylmalate/(R)-2-methylmalate dehydratase small subunit: leuD.
3) 2-Methylmaleate => D-erythro-3-Methylmalate. 2-Methylmaleate + H2O <=> D-erythro-3-Methylmalate (R03898, EC 4.2.1.35). Catalysed by 3-isopropylmalate/(R)-2-methylmalate dehydratase large subunit: leuC; 3-isopropylmalate/(R)-2-methylmalate dehydratase small subunit: leuD.
4) D-erythro-3-Methylmalate => 2-Oxobutanoate. 2-Oxobutanoate + CO2 + NADH + H+ <=> D-erythro-3-Methylmalate + NAD+ (R00994, EC 1.1.1.85). Catalysed by 3-isopropylmalate dehydrogenase: HWV23_16375.

Further reactions:
* L-Glutamate => LysW-L-glutamate. L-Glutamate + alpha-Aminoadipate carrier protein LysW + ATP <=> LysW-L-glutamate + ADP + Orthophosphate (R10929, EC 6.3.2.60). Catalysed by glutamate---[amino group carrier protein] ligase: lysX (HWV23_08510).
* 4-Phospho-L-aspartate => L-Aspartate 4-semialdehyde. L-Aspartate 4-semialdehyde + Orthophosphate + NADP+ <=> 4-Phospho-L-aspartate + NADPH + H+ (R02291, EC 1.2.1.11). Catalysed by aspartate-semialdehyde dehydrogenase: asd (HWV23_03670).
* Links 2-Oxoglutarate + L-Phenylalanine and L-Glutamate + Phenylpyruvate. L-Phenylalanine + 2-Oxoglutarate <=> Phenylpyruvate + L-Glutamate (R00694, EC 2.6.1.1). Catalysed by aspartate aminotransferase: HWV23_05405, HWV23_09085.
* Links 2-Oxoglutarate + L-Tyrosine and L-Glutamate + 3-(4-Hydroxyphenyl)pyruvate. L-Tyrosine + 2-Oxoglutarate <=> 3-(4-Hydroxyphenyl)pyruvate + L-Glutamate (R00734, EC 2.6.1.1). Catalysed by aspartate aminotransferase: HWV23_05405, HWV23_09085.
* 2-Oxoglutarate => Succinyl-CoA. 2 Reduced ferredoxin + Succinyl-CoA + CO2 + 2 H+ <=> 2 Oxidized ferredoxin + 2-Oxoglutarate + CoA (R01197, EC 1.2.7.11, 1.2.7.3). Catalysed by 2-oxoglutarate/2-oxoacid ferredoxin oxidoreductase subunit alpha: HWV23_12730; 2-oxoglutarate/2-oxoacid ferredoxin oxidoreductase subunit beta: HWV23_12725.
* 2-Oxoglutarate => Succinyl-CoA. 2-Oxoglutarate + CoA + NAD+ <=> Succinyl-CoA + CO2 + NADH + H+ (R08549, EC 1.2.1.105). Catalysed by dihydrolipoyl dehydrogenase: lpdA (HWV23_09575).
* 2-Oxoadipate => Glutaryl-CoA. 2-Oxoadipate + CoA + NAD+ <=> Glutaryl-CoA + CO2 + NADH + H+ (R01933, EC 1.2.1.-). Catalysed by dihydrolipoyl dehydrogenase: lpdA.
* Pyruvate => Acetyl-CoA. Pyruvate + CoA + NAD+ <=> Acetyl-CoA + CO2 + NADH + H+ (R00209, EC 1.2.1.104). Catalysed by pyruvate dehydrogenase E1 component subunit alpha: pdhA (HWV23_11215); pyruvate dehydrogenase E1 component subunit beta: HWV23_11210; dihydrolipoyl dehydrogenase: lpdA; pyruvate dehydrogenase E2 component (dihydrolipoyllysine-residue acetyltransferase): HWV23_11205.
* Pyruvate => Acetyl-CoA. 2 Reduced ferredoxin + Acetyl-CoA + CO2 + 2 H+ <=> 2 Oxidized ferredoxin + Pyruvate + CoA (R01196, EC 1.2.7.1, 1.2.7.11). Catalysed by pyruvate ferredoxin oxidoreductase alpha subunit: HWV23_04715; pyruvate ferredoxin oxidoreductase beta subunit: HWV23_04710; 2-oxoglutarate/2-oxoacid ferredoxin oxidoreductase subunit alpha: HWV23_12730; 2-oxoglutarate/2-oxoacid ferredoxin oxidoreductase subunit beta: HWV23_12725.
* 3-Methyl-2-oxobutanoic acid => 2-Methylpropanoyl-CoA. 3-Methyl-2-oxobutanoic acid + CoA + NAD+ <=> 2-Methylpropanoyl-CoA + CO2 + NADH + H+ (R01210, EC 1.2.1.25). Catalysed by dihydrolipoyl dehydrogenase: lpdA.
* 2-Oxobutanoate => Propanoyl-CoA. 2 Oxidized ferredoxin + 2-Oxobutanoate + CoA <=> 2 Reduced ferredoxin + Propanoyl-CoA + CO2 + 2 H+ (R01199, EC 1.2.7.1). Catalysed by pyruvate ferredoxin oxidoreductase alpha subunit: HWV23_04715; pyruvate ferredoxin oxidoreductase beta subunit: HWV23_04710.
* 2-Oxobutanoate <=> (S)-2-Aminobutanoate. (S)-2-Aminobutanoate + 2-Oxoglutarate <=> 2-Oxobutanoate + L-Glutamate (R10991, EC 2.6.1.42). Catalysed by branched-chain amino acid aminotransferase: HWV23_06285, HWV23_12625.
* (S)-3-Methyl-2-oxopentanoic acid => (S)-2-Methylbutanoyl-CoA. (S)-3-Methyl-2-oxopentanoic acid + CoA + NAD+ <=> (S)-2-Methylbutanoyl-CoA + CO2 + NADH + H+ (R03171, EC 1.2.1.25). Catalysed by dihydrolipoyl dehydrogenase: lpdA.
* Oxaloacetate <=> L-Aspartate. L-Aspartate + 2-Oxoglutarate <=> Oxaloacetate + L-Glutamate (R00355, EC 2.6.1.1). Catalysed by aspartate aminotransferase: HWV23_05405, HWV23_09085.
* alpha-Isopropylmalate => (2R,3S)-3-Isopropylmalate. (2R,3S)-3-Isopropylmalate <=> alpha-Isopropylmalate (R10170, EC 4.2.1.33). Catalysed by 3-isopropylmalate/(R)-2-methylmalate dehydratase large subunit: leuC; 3-isopropylmalate/(R)-2-methylmalate dehydratase small subunit: leuD.
* (2R,3S)-3-Isopropylmalate => 4-Methyl-2-oxopentanoate. (2R,3S)-3-Isopropylmalate + NAD+ <=> 4-Methyl-2-oxopentanoate + CO2 + NADH + H+ (R10052, EC 1.1.1.85). Catalysed by 3-isopropylmalate dehydrogenase: HWV23_16375.
* 4-Methyl-2-oxopentanoate <=> L-Leucine. L-Leucine + 2-Oxoglutarate <=> 4-Methyl-2-oxopentanoate + L-Glutamate (R01090, EC 2.6.1.42). Catalysed by branched-chain amino acid aminotransferase: HWV23_06285, HWV23_12625.
* 4-Methyl-2-oxopentanoate => 3-Methylbutanoyl-CoA. 4-Methyl-2-oxopentanoate + CoA + NAD+ <=> 3-Methylbutanoyl-CoA + CO2 + NADH + H+ (R01651, EC 1.2.1.25). Catalysed by dihydrolipoyl dehydrogenase: lpdA.
* 2-(2'-Methylthio)ethylmalic acid <=> 3-(2'-Methylthio)ethylmalic acid (R08620, EC 4.2.1.170). Catalysed by 3-isopropylmalate/(R)-2-methylmalate dehydratase large subunit: leuC.
* Links 2-Oxo-5-methylthiopentanoic acid and Homomethionine. 2-Oxo-5-methylthiopentanoic acid + L-Amino acid <=> Homomethionine + 2-Oxo acid (R08622, EC 2.6.1.-). Catalysed by branched-chain amino acid aminotransferase: HWV23_06285, HWV23_12625.
* 2-(3'-Methylthio)propylmalic acid <=> 3-(3'-Methylthio)propylmalic acid (R08624, EC 4.2.1.170). Catalysed by 3-isopropylmalate/(R)-2-methylmalate dehydratase large subunit: leuC.
* Links 2-Oxo-6-methylthiohexanoic acid and Dihomomethionine. 2-Oxo-6-methylthiohexanoic acid + L-Amino acid <=> Dihomomethionine + 2-Oxo acid (R08626, EC 2.6.1.-). Catalysed by branched-chain amino acid aminotransferase: HWV23_06285, HWV23_12625.
* 2-(4'-Methylthio)butylmalic acid <=> 3-(4'-Methylthio)butylmalic acid (R08628, EC 4.2.1.170). Catalysed by 3-isopropylmalate/(R)-2-methylmalate dehydratase large subunit: leuC.
* 2-(5'-Methylthio)pentylmalic acid <=> 3-(5'-Methylthio)pentylmalic acid (R08634, EC 4.2.1.170). Catalysed by 3-isopropylmalate/(R)-2-methylmalate dehydratase large subunit: leuC.
* 2-(6'-Methylthio)hexylmalic acid <=> 3-(6'-Methylthio)hexylmalic acid (R08641, EC 4.2.1.170). Catalysed by 3-isopropylmalate/(R)-2-methylmalate dehydratase large subunit: leuC.
* 2-(7'-Methylthio)heptylmalic acid <=> 3-(7'-Methylthio)heptylmalic acid (R08645, EC 4.2.1.170). Catalysed by 3-isopropylmalate/(R)-2-methylmalate dehydratase large subunit: leuC.

Modules complete in this genome:
* Valine/isoleucine biosynthesis, pyruvate => valine / 2-oxobutanoate => isoleucine (M00019)
* Citrate cycle, first carbon oxidation, oxaloacetate => 2-oxoglutarate (M00010)
* Citrate cycle, second carbon oxidation, 2-oxoglutarate => oxaloacetate (M00011)
* Ornithine biosynthesis, mediated by LysW, glutamate => ornithine (M00763)
* Isoleucine biosynthesis, pyruvate => 2-oxobutanoate (M00535)
* Leucine biosynthesis, 2-oxoisovalerate => 2-oxoisocaproate (M00432)
* Pyruvate oxidation, pyruvate => acetyl-CoA (M00307)
